Folate biosynthesis - Salmonella enterica subsp. enterica serovar Typhimurium UK-1
KEGG pathway sej00790
Organism: Salmonella enterica subsp. enterica serovar Typhimurium UK-1 (Prokaryotes > Bacteria > Enterobacteria > Salmonella)
The steps and any description are KEGG's general ones. This genome's genes are matched to them by orthology.
Class: Metabolism > Metabolism of cofactors and vitamins

[Tetrahydrofolate biosynthesis, GTP => THF (module M00126, complete in this genome)]
1) GTP => Formamidopyrimidine nucleoside triphosphate. GTP + H2O <=> Formamidopyrimidine nucleoside triphosphate (R00428, EC 3.5.4.16). Catalysed by GTP cyclohydrolase IA: folE (STMUK_2223).
2) Formamidopyrimidine nucleoside triphosphate => 2,5-Diaminopyrimidine nucleoside triphosphate. Formamidopyrimidine nucleoside triphosphate + H2O <=> 2,5-Diaminopyrimidine nucleoside triphosphate + Formate (R05046, EC 3.5.4.16). Catalysed by GTP cyclohydrolase IA: folE.
3) 2,5-Diaminopyrimidine nucleoside triphosphate <=> 2,5-Diamino-6-(5'-triphosphoryl-3',4'-trihydroxy-2'-oxopentyl)-amino-4-oxopyrimidine (R05048, EC 3.5.4.16). Catalysed by GTP cyclohydrolase IA: folE.
4) 2,5-Diamino-6-(5'-triphosphoryl-3',4'-trihydroxy-2'-oxopentyl)-amino-4-oxopyrimidine => 7,8-Dihydroneopterin 3'-triphosphate. 7,8-Dihydroneopterin 3'-triphosphate + H2O <=> 2,5-Diamino-6-(5'-triphosphoryl-3',4'-trihydroxy-2'-oxopentyl)-amino-4-oxopyrimidine (R04639, EC 3.5.4.16). Catalysed by GTP cyclohydrolase IA: folE.
5) 7,8-Dihydroneopterin 3'-triphosphate => Dihydroneopterin phosphate. 7,8-Dihydroneopterin 3'-triphosphate + H2O <=> Dihydroneopterin phosphate + Diphosphate (R04638, EC 3.6.1.67). Catalysed by dihydroneopterin triphosphate diphosphatase: ntpA (STMUK_1880).
6) Dihydroneopterin phosphate => 7,8-Dihydroneopterin. Reaction R04621. No gene is listed for this step.
7) 7,8-Dihydroneopterin => 6-(Hydroxymethyl)-7,8-dihydropterin. 7,8-Dihydroneopterin <=> Glycolaldehyde + 6-(Hydroxymethyl)-7,8-dihydropterin (R03504, EC 4.1.2.25). Catalysed by 7,8-dihydroneopterin aldolase/epimerase/oxygenase: folB (STMUK_3195).
8) 6-(Hydroxymethyl)-7,8-dihydropterin => 6-Hydroxymethyl-7,8-dihydropterin diphosphate. ATP + 6-(Hydroxymethyl)-7,8-dihydropterin <=> AMP + 6-Hydroxymethyl-7,8-dihydropterin diphosphate (R03503, EC 2.7.6.3). Catalysed by 2-amino-4-hydroxy-6-hydroxymethyldihydropteridine diphosphokinase: folK (STMUK_0185).
9) From the product of step 7: 6-(Hydroxymethyl)-7,8-dihydropterin => Dihydropteroate. 6-(Hydroxymethyl)-7,8-dihydropterin + 4-Aminobenzoate <=> Dihydropteroate + H2O (R03066, EC 2.5.1.15). Catalysed by dihydropteroate synthase: folP (STMUK_3279).
10) From the product of step 8: 6-Hydroxymethyl-7,8-dihydropterin diphosphate => Dihydropteroate. 6-Hydroxymethyl-7,8-dihydropterin diphosphate + 4-Aminobenzoate <=> Diphosphate + Dihydropteroate (R03067, EC 2.5.1.15). Catalysed by dihydropteroate synthase: folP.
11) Dihydropteroate => Dihydrofolate. ATP + Dihydropteroate + L-Glutamate <=> ADP + Orthophosphate + Dihydrofolate (R02237, EC 6.3.2.12, 6.3.2.17). Catalysed by dihydrofolate synthase / folylpolyglutamate synthase: folC (STMUK_2395).
12) Dihydrofolate <=> Tetrahydrofolate. Tetrahydrofolate + NAD+ <=> Dihydrofolate + NADH + H+ (R00936, EC 1.5.1.3). Catalysed by dihydrofolate reductase: folA (STMUK_0088). Alternatively: Tetrahydrofolate + NADP+ <=> Dihydrofolate + NADPH + H+ (R00939, EC 1.5.1.3). Catalysed by dihydrofolate reductase: folA.

[PreQ1 biosynthesis, GTP => 7-Aminomethyl-7-deazaguanine (module M00988, complete in this genome)]
1) GTP => Formamidopyrimidine nucleoside triphosphate. Reaction R00428 (folE), as in step 1 of module M00126.
2) Formamidopyrimidine nucleoside triphosphate => 2,5-Diaminopyrimidine nucleoside triphosphate. Reaction R05046 (folE), as in step 2 of module M00126.
3) 2,5-Diaminopyrimidine nucleoside triphosphate => 2,5-Diamino-6-(5'-triphosphoryl-3',4'-trihydroxy-2'-oxopentyl)-amino-4-oxopyrimidine. Reaction R05048 (folE), as in step 3 of module M00126.
4) 2,5-Diamino-6-(5'-triphosphoryl-3',4'-trihydroxy-2'-oxopentyl)-amino-4-oxopyrimidine => 7,8-Dihydroneopterin 3'-triphosphate. Reaction R04639 (folE), as in step 4 of module M00126.
5) 7,8-Dihydroneopterin 3'-triphosphate => 6-Carboxy-5,6,7,8-tetrahydropterin. 7,8-Dihydroneopterin 3'-triphosphate + H2O <=> 6-Carboxy-5,6,7,8-tetrahydropterin + Acetaldehyde + Triphosphate (R09959, EC 4.1.2.50). Catalysed by 6-pyruvoyltetrahydropterin/6-carboxytetrahydropterin synthase: ptpS (STMUK_2938).
6) 6-Carboxy-5,6,7,8-tetrahydropterin => 7-Carboxy-7-carbaguanine. 6-Carboxy-5,6,7,8-tetrahydropterin <=> 7-Carboxy-7-carbaguanine + Ammonia (R10002, EC 4.3.99.3). Catalysed by 7-carboxy-7-deazaguanine synthase: ygcF (STMUK_2940).
7) 7-Carboxy-7-carbaguanine => 7-Cyano-7-carbaguanine. 2 ATP + Ammonia + 7-Carboxy-7-carbaguanine <=> 2 AMP + 2 Diphosphate + 7-Cyano-7-carbaguanine (R09978, EC 6.3.4.20). Catalysed by 7-cyano-7-deazaguanine synthase: ybaX (STMUK_0462).
8) 7-Cyano-7-carbaguanine => 7-Aminomethyl-7-carbaguanine. 7-Aminomethyl-7-carbaguanine + 2 NADP+ <=> 7-Cyano-7-carbaguanine + 2 NADPH + 2 H+ (R07605, EC 1.7.1.13). Catalysed by 7-cyano-7-deazaguanine reductase: queF (STMUK_2956).

[Molybdenum cofactor biosynthesis, GTP => molybdenum cofactor (module M00880, complete in this genome)]
1) GTP => (8S)-3',8-Cyclo-7,8-dihydroguanosine 5'-triphosphate. GTP + S-Adenosyl-L-methionine + Reduced acceptor <=> (8S)-3',8-Cyclo-7,8-dihydroguanosine 5'-triphosphate + 5'-Deoxyadenosine + L-Methionine + Acceptor (R09394, EC 4.1.99.22). Catalysed by GTP 3',8-cyclase: moaA (STMUK_0807).
2) (8S)-3',8-Cyclo-7,8-dihydroguanosine 5'-triphosphate => Precursor Z. (8S)-3',8-Cyclo-7,8-dihydroguanosine 5'-triphosphate + H2O <=> Precursor Z + Diphosphate (R11372, EC 4.6.1.17). Catalysed by cyclic pyranopterin monophosphate synthase: moaC (STMUK_0809).
3) Precursor Z => Molybdopterin. Precursor Z + 2 Thiocarboxy-[sulfur-carrier protein] <=> Molybdopterin + 2 Sulfur-carrier protein (R09395, EC 2.8.1.12). Catalysed by molybdopterin synthase catalytic subunit: moaE (STMUK_0811).
4) Molybdopterin => Adenylated molybdopterin. ATP + Molybdopterin <=> Diphosphate + Adenylated molybdopterin (R09726, EC 2.7.7.75). Catalysed by molybdopterin adenylyltransferase: moaB (STMUK_0808); molybdopterin adenylyltransferase: mogA (STMUK_0008).
5) Adenylated molybdopterin => Molybdoenzyme molybdenum cofactor. Adenylated molybdopterin + Molybdate <=> Molybdoenzyme molybdenum cofactor + AMP + H2O (R09735, EC 2.10.1.1). Catalysed by molybdopterin molybdotransferase: moeA (STMUK_0851).

[Further reactions]
* GTP => 2,5-Diamino-6-(5-phospho-D-ribosylamino)pyrimidin-4(3H)-one. GTP + 4 H2O <=> Formate + 2,5-Diamino-6-(5-phospho-D-ribosylamino)pyrimidin-4(3H)-one + 2 Orthophosphate (R00425, EC 3.5.4.25). Catalysed by GTP cyclohydrolase II: ribA (STMUK_1682).
* 7,8-Dihydroneopterin 3'-triphosphate => 6-Pyruvoyltetrahydropterin. 7,8-Dihydroneopterin 3'-triphosphate <=> 6-Pyruvoyltetrahydropterin + Triphosphate (R04286, EC 4.2.3.12). Catalysed by 6-pyruvoyltetrahydropterin/6-carboxytetrahydropterin synthase: ptpS.
* 7,8-Dihydroneopterin => 7,8-Dihydroxanthopterin. 7,8-Dihydroneopterin + Oxygen <=> 7,8-Dihydroxanthopterin + Formate + Glycolaldehyde (R11037, EC 1.13.11.81). Catalysed by 7,8-dihydroneopterin aldolase/epimerase/oxygenase: folB.
* 7,8-Dihydroneopterin <=> 7,8-Dihydromonapterin (R11073, EC 5.1.99.8). Catalysed by 7,8-dihydroneopterin aldolase/epimerase/oxygenase: folB.
* 4-(beta-D-Ribofuranosyl)aniline 5'-phosphate + 6-Hydroxymethyl-7,8-dihydropterin diphosphate => N-[(7,8-Dihydropterin-6-yl)methyl]-4-(beta-D-ribofuranosyl)aniline 5'-phosphate. 6-Hydroxymethyl-7,8-dihydropterin diphosphate + 4-(beta-D-Ribofuranosyl)aniline 5'-phosphate <=> N-[(7,8-Dihydropterin-6-yl)methyl]-4-(beta-D-ribofuranosyl)aniline 5'-phosphate + Diphosphate (R10339, EC 2.5.1.105). Catalysed by 7,8-dihydropterin-6-yl-methyl-4-(beta-D-ribofuranosyl)aminobenzene 5'-phosphate synthase: STMUK_2939.
* Dihydrofolate <=> Folate. Dihydrofolate + NAD+ <=> Folate + NADH + H+ (R02235, EC 1.5.1.3). Catalysed by dihydrofolate reductase: folA.
* Folate => Tetrahydrofolate. Tetrahydrofolate + 2 NAD+ <=> Folate + 2 NADH + 2 H+ (R00937, EC 1.5.1.3). Catalysed by dihydrofolate reductase: folA.
* Tetrahydrofolate <=> THF-L-glutamate. ATP + Tetrahydrofolate + L-Glutamate <=> ADP + Orthophosphate + THF-L-glutamate (R00942, EC 6.3.2.17). Catalysed by dihydrofolate synthase / folylpolyglutamate synthase: folC.
* Folate => Tetrahydrofolate. Tetrahydrofolate + 2 NADP+ <=> Folate + 2 NADPH + 2 H+ (R00940, EC 1.5.1.3). Catalysed by dihydrofolate reductase: folA.
* Dihydrofolate <=> Folate. Dihydrofolate + NADP+ <=> Folate + NADPH + H+ (R02236, EC 1.5.1.3). Catalysed by dihydrofolate reductase: folA.
* 7,8-Dihydrobiopterin => Tetrahydrobiopterin. Tetrahydrobiopterin + NADP+ <=> 7,8-Dihydrobiopterin + NADPH + H+ (R11765, EC 1.5.1.3). Catalysed by dihydrofolate reductase: folA.
* Molybdoenzyme molybdenum cofactor => Guanylyl molybdenum cofactor. Molybdoenzyme molybdenum cofactor + GTP <=> Guanylyl molybdenum cofactor + Diphosphate (R11581, EC 2.7.7.77). Catalysed by molybdenum cofactor guanylyltransferase: mobA (STMUK_3978).
* Chorismate => 4-Amino-4-deoxychorismate. Chorismate + L-Glutamine <=> 4-Amino-4-deoxychorismate + L-Glutamate (R01716, EC 2.6.1.85). Catalysed by para-aminobenzoate synthetase component II: pabA (STMUK_3455); para-aminobenzoate synthetase component I: pabB (STMUK_1797).
* 4-Amino-4-deoxychorismate => 4-Aminobenzoate. 4-Amino-4-deoxychorismate <=> 4-Aminobenzoate + Pyruvate (R05553, EC 4.1.3.38). Catalysed by 4-amino-4-deoxychorismate lyase: pabC (STMUK_1166).
* THF-polyglutamate <=> THF-polyglutamate. ATP + THF-polyglutamate(n) + L-Glutamate <=> ADP + Orthophosphate + THF-polyglutamate(n+1) (R04241, EC 6.3.2.17). Catalysed by dihydrofolate synthase / folylpolyglutamate synthase: folC.

[Compounds on the reference map, across all species]
GTP; Tetrahydrofolate; 5-Phospho-alpha-D-ribose 1-diphosphate; 4-Hydroxybenzoate; Chorismate; Glycolaldehyde; Dihydrobiopterin; Tetrahydrobiopterin; Dihydrofolate; Folate; 4-Aminobenzoate; Sepiapterin; Dihydropteroate; 5,6,7,8-Tetrahydromethanopterin; 6-(Hydroxymethyl)-7,8-dihydropterin; 2,5-Diamino-6-(5-phospho-D-ribosylamino)pyrimidin-4(3H)-one; Pyrimidodiazepine; 7,8-Dihydrobiopterin; THF-polyglutamate; 6-Pyruvoyltetrahydropterin; 6-Lactoyl-5,6,7,8-tetrahydropterin; 6-Hydroxymethyl-7,8-dihydropterin diphosphate; 7,8-Dihydroneopterin; 7,8-Dihydroneopterin 3'-triphosphate; Formamidopyrimidine nucleoside triphosphate; 2,5-Diaminopyrimidine nucleoside triphosphate; Molybdopterin; Dihydroneopterin phosphate; Neopterin; 7,8-Dihydromethanopterin; 2,5-Diamino-6-(5'-triphosphoryl-3',4'-trihydroxy-2'-oxopentyl)-amino-4-oxopyrimidine; Biopterin; THF-L-glutamate; 4-Amino-4-deoxychorismate; 4a-Hydroxytetrahydrobiopterin; 7-Cyano-7-carbaguanine; 7-Aminomethyl-7-carbaguanine; Molybdoenzyme molybdenum cofactor; Precursor Z; Tetrahydrosarcinapterin; Adenylated molybdopterin; Guanylyl molybdenum cofactor; 6-Carboxy-5,6,7,8-tetrahydropterin; 7-Carboxy-7-carbaguanine; L-threo-Tetrahydrobiopterin; 4-(beta-D-Ribofuranosyl)aniline 5'-phosphate; N-[(7,8-Dihydropterin-6-yl)methyl]-4-(beta-D-ribofuranosyl)aniline 5'-phosphate; 7,8-Dihydroneopterin 2'-phosphate; 7,8-Dihydroneopterin 2',3'-cyclic phosphate; 5,6,7,8-Tetrahydromonapterin; 7,8-Dihydromonapterin; 7,8-Dihydroxanthopterin; 7,8-Dihydromonapterin 3'-triphosphate; 4-(beta-D-Ribofuranosyl)phenol 5'-phosphate; (8S)-3',8-Cyclo-7,8-dihydroguanosine 5'-triphosphate; Cytidylyl molybdenum cofactor; Thio-molybdenum cofactor; 6-(1'-Hydroxy-2'-oxopropyl)-tetrahydropterin

[Modules complete in this genome]
* Tetrahydrofolate biosynthesis, GTP => THF (M00126)
* Molybdenum cofactor biosynthesis, GTP => molybdenum cofactor (M00880)
* PreQ1 biosynthesis, GTP => 7-Aminomethyl-7-deazaguanine (M00988)

[Related pathways]
* Purine metabolism; Benzoate degradation; Phenylalanine, tyrosine and tryptophan biosynthesis; One carbon pool by folate; Methane metabolism
